De Novo Triacylglycerol Biosynthesis TG(22:1(13Z)/18:0/20:2(11Z,14Z)) (SMP0036837, PW037739)

Organism: Homo sapiens
Category: Metabolic

Description:
A triglyceride (TG, triacylglycerol, TAG, or triacylglyceride) is an ester derived from glycerol and three fatty acids. Triglycerides are the main constituents of body fat in humans and other animals, as well as vegetable fat. They are also present in the blood to enable the bidirectional transference of adipose fat and blood glucose from the liver, and are a major component of human skin oils. (Wikipedia) De novo biosynthesis of triglycerides is also known as the phosphatidic acid pathway, and it is mainly associated with the liver and adipose tissue. All membrane-localized enzymes are coloured dark green in the image. First, dihydroxyacetone phosphate (or glycerone phosphate) from glycolysis is used by the cytosolic enzyme glycerol-3-phosphate dehydrogenase [NAD(+)] to synthesize sn-glycerol 3-phosphate. Second, the mitochondrial outer membrane enzyme glycerol-3-phosphate acyltransferase esterifies an acyl-group to the sn-1 position of sn-glycerol 3-phosphate to form 1-acyl-sn-glycerol 3-phosphate (lysophosphatidic acid or LPA). The next three steps are localized to the endoplasmic reticulum membrane. The enzyme 1-acyl-sn-glycerol-3-phosphate acyltransferase converts LPA into phosphatidic acid (1,2-diacyl-sn-glycerol 3-phosphate) by esterifying an acyl-group to the sn-2 position of the glycerol backbone. Next, magnesium-dependent phosphatidate phosphatase catalyzes the conversion of phosphatidic acid into diacylglycerol. Last, the enzyme diacylglycerol O-acyltransferase synthesizes triacylglycerol from diacylglycerol and a fatty acyl-CoA.

Proteins:
Glycerol-3-phosphate acyltransferase 1, mitochondrial (GPAM, Q9HCL2); Glycerol-3-phosphate dehydrogenase [NAD(+)], cytoplasmic (GPD1, P21695); 1-acyl-sn-glycerol-3-phosphate acyltransferase alpha (AGPAT1, Q99943); Diacylglycerol O-acyltransferase 1 (DGAT1, O75907); Phosphatidate phosphatase LPIN1 (LPIN1, Q14693)

Metabolites:
Coenzyme A; DG(22:1(13Z)/18:0/0:0); Dihydroxyacetone phosphate; Eicosadienoyl-CoA; Erucoyl-CoA; Glycerol 3-phosphate; Hydrogen Ion; LPA(22:1(13Z)/0:0); NAD; NADH; PA(22:1(13Z)/18:0); Phosphate; Stearoyl-CoA; TG(22:1(13Z)/18:0/20:2(11Z,14Z)); Water

Reactions and transport:
1. NADH + Dihydroxyacetone phosphate + Hydrogen Ion => NAD + Glycerol 3-phosphate; catalysed by Glycerol-3-phosphate dehydrogenase [NAD(+)], cytoplasmic (GPD1)
2. Glycerol 3-phosphate + Erucoyl-CoA => Coenzyme A + LPA(22:1(13Z)/0:0); catalysed by Glycerol-3-phosphate acyltransferase 1, mitochondrial (GPAM)
3. LPA(22:1(13Z)/0:0) + Stearoyl-CoA => Coenzyme A + PA(22:1(13Z)/18:0); catalysed by 1-acyl-sn-glycerol-3-phosphate acyltransferase alpha (AGPAT1)
4. Water + PA(22:1(13Z)/18:0) => DG(22:1(13Z)/18:0/0:0) + Phosphate; catalysed by Phosphatidate phosphatase LPIN1 (LPIN1)
5. DG(22:1(13Z)/18:0/0:0) + Eicosadienoyl-CoA => Coenzyme A + TG(22:1(13Z)/18:0/20:2(11Z,14Z)); catalysed by Diacylglycerol O-acyltransferase 1 (DGAT1)

Linked pathways:
Glycolysis via Dihydroxyacetone phosphate

References:
PMID 18238778, PMID 21873652, PMID 16214399, PMID 8944226, PMID 24549054, PMID 7772607, PMID 14702039, PMID 17974005